Organism: Saccharomyces cerevisiae
Category: Metabolite Pathway / Metabolic

Summary
The biosynthesis of cardiolipin (CL) begins in the endoplasmic reticulum. Glycerone phosphate interacts with an NADPH resulting in the release of NADP and glycerol 3-phosphate. Glycerol 3-phosphate reacts with glycerol-3-phosphate O-acyltransferase resulting in the release of 1-acyl-sn-glycerol 3-phosphate (lysophosphatidic acid or LysoPA). The resulting compound reacts with an acyl-CoA via lysophosphatidate acyltransferase, resulting in the release of a phosphatidic acid (PA or 1,2-diacyl-sn-glycerol 3-phosphate). Phosphatidic acid is transported to the mitochondrial outer membrane. Once in, it gets transported into the mitochondrial inner membrane. The phosphatidic acid reacts with cytidine triphosphate through a phosphatidate cytidyltransferase resulting in the release of a CDP-diacylglycerol (CDP-DG). The resulting compound reacts with a glycerol 3-phosphate through a CDP-diacylglycerol-glycerol-3-phosphate 3-phosphatidyltransferase resulting in the release of cytidine monophosphate and phosphatidylglycerophosphate (PGP). PGP reacts with phosphatidylglycerophosphatase GEP4 resulting in the release of phosphatidylglycerol (PG). PG reacts with a CDP-DG through a cardiolipin synthase resulting in the release of CL and cytidine monophosphate. Cardiolipin remodelling begins with the removal of an acyl chain to form 1-monolysocardiolipin (1-MLCL) via the lipase Cld1p. This is followed by the enzyme Taz1p transferring an acyl chain from a phospholipid (e.g. phosphatidylcholine) to reform cardiolipin.

Proteins
Glycerol-3-phosphate O-acyltransferase 2 (GPT2, P36148); Glycerol-3-phosphate O-acyltransferase 1 (SCT1, P32784); acyl-CoA:lyso-phospholipid acyltransferase (ALE1, Q08548); Probable 1-acyl-sn-glycerol-3-phosphate acyltransferase (SLC1, P33333); Lipase 4 (TGL4, P36165); Lysophosphatidic acid:oleoyl-CoA acyltransferase 1 (LOA1, Q06508); Lipase 5 (TGL5, Q12043); CDP-diacylglycerol--glycerol-3-phosphate 3-phosphatidyltransferase (PGS1, P25578); Phosphatidate cytidylyltransferase, mitochondrial (TAM41, P53230); Phosphatidylglycerophosphatase GEP4, mitochondrial (GEP4, P38812); Protein UPS1, mitochondrial (UPS1, Q05776); Mitochondrial distribution and morphology protein 34 (MDM34, P53083); Phosphatidate cytidylyltransferase (CDS1, P38221); Mitochondrial distribution and morphology protein 35 (MDM35, O60200); Maintenance of mitochondrial morphology protein 1 (MMM1, P41800); Mitochondrial distribution and morphology protein 10 (MDM10, P18409); Mitochondrial distribution and morphology protein 12 (MDM12, Q92328); Cardiolipin synthase (CMP-forming) (CRD1, Q07560); lipase Cldp1 (CENPK1137D_3078, N1P9W4); transacylase Taz1p (CENPK1137D_1833, N1NWI7)

Metabolites
(2E)-Hexadecenoyl-CoA; 1-MLCL(0:0/14:0/14:1(9Z)/15:1(9Z)); 1-palmitoylglycerol 3-phosphate; 2-MLCL(14:0/14:1(9Z)/15:1(9Z)/0:0); CDP-DG(14:0/14:1(9Z)); CDP-DG(15:1(9Z)/27:0); CL(14:0/14:1(9Z)/15:1(9Z)/27:0); Coenzyme A; Cytidine monophosphate; Cytidine triphosphate; Glycerol 3-phosphate; Glycerone phosphate; Hydrogen Ion; NADP; NADPH; PA(14:0/14:1(9Z)); PG(16:0/16:0); PGP(16:0/16:0); Palmityl-CoA; Phosphate; Pyrophosphate; Water

Steps
1. Hydrogen Ion + Glycerone phosphate + NADPH => NADP + Glycerol 3-phosphate
2. (2E)-Hexadecenoyl-CoA + Glycerol 3-phosphate => Coenzyme A + 1-palmitoylglycerol 3-phosphate; catalysed by Glycerol-3-phosphate O-acyltransferase (GPT2, SCT1)
3. Palmityl-CoA + 1-palmitoylglycerol 3-phosphate => Coenzyme A + PA(14:0/14:1(9Z)); catalysed by oleoyl-CoA: lysophosphatidate acyltransferase (LOA1, ALE1, TGL4, SLC1, TGL5)
4. Transport: PA(14:0/14:1(9Z)) [Mitochondrial Outer Membrane] => PA(14:0/14:1(9Z)) [Inner Membrane]; transporter: Ups1/Mdm35p heterodimer (UPS1, MDM35)
5. Transport: PA(14:0/14:1(9Z)) [Endoplasmic Reticulum] => PA(14:0/14:1(9Z)) [Mitochondrial Outer Membrane]; transporter: ERMES COMPLEX (MMM1, MDM12, MDM10, MDM34)
6. PA(14:0/14:1(9Z)) + Cytidine triphosphate + Hydrogen Ion => CDP-DG(14:0/14:1(9Z)) + Pyrophosphate; catalysed by Phosphatidate cytidylyltransferase (CDS1, TAM41); EC 2.7.7.41
7. CDP-DG(14:0/14:1(9Z)) + Glycerol 3-phosphate => Cytidine monophosphate + PGP(16:0/16:0) + Hydrogen Ion; catalysed by CDP-diacylglycerol--glycerol-3-phosphate 3-phosphatidyltransferase (PGS1); EC 2.7.8.5
8. Water + PGP(16:0/16:0) => PG(16:0/16:0) + Phosphate; catalysed by Phosphatidylglycerophosphatase GEP4, mitochondrial (GEP4); EC 3.1.3.27
9. PG(16:0/16:0) + CDP-DG(15:1(9Z)/27:0) => Cytidine monophosphate + Hydrogen Ion + CL(14:0/14:1(9Z)/15:1(9Z)/27:0); catalysed by Cardiolipin synthase (CMP-forming) (CRD1); EC 2.7.8.41
10. CL(14:0/14:1(9Z)/15:1(9Z)/27:0) => CL(14:0/14:1(9Z)/15:1(9Z)/27:0) (the change is not specified)
11. CL(14:0/14:1(9Z)/15:1(9Z)/27:0) => 1-MLCL(0:0/14:0/14:1(9Z)/15:1(9Z)); catalysed by lipase Cldp1 (CENPK1137D_3078)
12. 1-MLCL(0:0/14:0/14:1(9Z)/15:1(9Z)) => 2-MLCL(14:0/14:1(9Z)/15:1(9Z)/0:0)
13. 2-MLCL(14:0/14:1(9Z)/15:1(9Z)/0:0) => 2-MLCL(14:0/14:1(9Z)/15:1(9Z)/0:0) (the change is not specified)
14. 2-MLCL(14:0/14:1(9Z)/15:1(9Z)/0:0) => CL(14:0/14:1(9Z)/15:1(9Z)/27:0); catalysed by transacylase Taz1p (CENPK1137D_1833)

References
PMID 8196651, PMID 7961476, PMID 15210723, PMID 7476212, PMID 8789261, PMID 9169874, PMID 11544256, PMID 8196765, PMID 24374639, PMID 7608137, PMID 1332308, PMID 8972579, PMID 8203164

Pathway: Cardiolipin Biosynthesis CL(14:0/14:1(9Z)/15:1(9Z)/27:0) (SMP0007674, PW008532)